bin16_IDBA_re-assembly_contigs.fa_assembly.RAST.mdl (vicru93/Community-scale-metabolic-modelling-in-AD): Amino sugar and nucleotide sugar metabolism
Organism: an organism or community that the file does not name
9 reactions and 13 genes.
The model file names no subsystems; reactions are grouped by the subsystem or pathway that their identifiers have in BiGG, VMH, KEGG or MetaCyc, so a group may be only a fragment of its pathway.

1. N-Acetyl-D-glucosamine-6-phosphate amidohydrolase, EC 3.5.1.25
   H2O + N-Acetyl-D-glucosamine 6-phosphate ⇌ Acetate + D-Glucosamine phosphate  (cytosol)
   Genes: bin16_IDBA_re-assembly_contigs.fa_assembly.RAST.CDS.335_mRNA and bin16_IDBA_re-assembly_contigs.fa_assembly.RAST.CDS.335

2. D-glucosamine-6-phosphate aminohydrolase (ketol isomerizing), EC 3.5.99.6
   H2O + D-Glucosamine phosphate → NH3 + D-fructose-6-phosphate  (cytosol)
   Genes: bin16_IDBA_re-assembly_contigs.fa_assembly.RAST.CDS.339 and bin16_IDBA_re-assembly_contigs.fa_assembly.RAST.CDS.339_mRNA

3. D-Glucosamine 1-phosphate 1,6-phosphomutase, EC 5.4.2.10
   D-Glucosamine1-phosphate ⇌ D-Glucosamine phosphate  (cytosol)
   Genes: bin16_IDBA_re-assembly_contigs.fa_assembly.RAST.CDS.37_mRNA and bin16_IDBA_re-assembly_contigs.fa_assembly.RAST.CDS.37

4. UDP-N-acetylmuramate:NADP+ oxidoreductase, EC 1.3.1.98, 1.1.1.158
   NADP + UDP-MurNAc ⇌ NADPH + H+ + UDP-N-acetylglucosamine enolpyruvate  (cytosol)
   Genes: (bin16_IDBA_re-assembly_contigs.fa_assembly.RAST.CDS.3 and bin16_IDBA_re-assembly_contigs.fa_assembly.RAST.CDS.3_mRNA) or bin16_IDBA_re-assembly_contigs.fa_assembly.RAST.CDS.3

5. Acetyl-CoA:D-glucosamine-1-phosphate N-acetyltransferase, EC 2.3.1.157
   Acetyl-CoA + D-Glucosamine1-phosphate → CoA + H+ + N-Acetyl-D-glucosamine1-phosphate  (cytosol)
   Genes: bin16_IDBA_re-assembly_contigs.fa_assembly.RAST.CDS.550 and bin16_IDBA_re-assembly_contigs.fa_assembly.RAST.CDS.957_mRNA and bin16_IDBA_re-assembly_contigs.fa_assembly.RAST.CDS.957

6. UTP:N-acetyl-alpha-D-glucosamine-1-phosphate uridylyltransferase, EC 2.7.7.23
   UTP + N-Acetyl-D-glucosamine1-phosphate → PPi + UDP-N-acetylglucosamine  (cytosol)
   Genes: bin16_IDBA_re-assembly_contigs.fa_assembly.RAST.CDS.550 and bin16_IDBA_re-assembly_contigs.fa_assembly.RAST.CDS.957_mRNA and bin16_IDBA_re-assembly_contigs.fa_assembly.RAST.CDS.957

7. Phosphoenolpyruvate:UDP-N-acetyl-D-glucosamine 1-carboxyvinyl-transferase, EC 2.5.1.7
   UDP-N-acetylglucosamine + Phosphoenolpyruvate → Phosphate + UDP-N-acetylglucosamine enolpyruvate  (cytosol)
   Genes: bin16_IDBA_re-assembly_contigs.fa_assembly.RAST.CDS.547 and bin16_IDBA_re-assembly_contigs.fa_assembly.RAST.CDS.547_mRNA

8. UDP-N-acetyl-D-glucosamine 4-epimerase, EC 5.1.3.2, 5.1.3.7
   UDP-N-acetylglucosamine → UDP-N-acetyl-D-galactosamine  (cytosol)

9. UDP-N-acetyl-D-glucosamine 2-epimerase, EC 5.1.3.14
   UDP-N-acetylglucosamine → UDP-N-acetyl-D-mannosamine  (cytosol)